E. coli iJR904 (bioasp/meneco-pp): Transport, Inner Membrane (part 2 of 2)
Organism: an organism or community that the file does not name
275 reactions.
The model file names no subsystems; reactions are grouped by the subsystem or pathway that their identifiers have in BiGG, VMH, KEGG or MetaCyc, so a group may be only a fragment of its pathway.

145. H2s transport (periplasm)
   Hydrogen sulfide [cytosol] => Hydrogen sulfide [periplasm]

146. Hydrogen transport diffusion (periplasm)
   Hydrogen [periplasm] <=> Hydrogen [cytosol]

147. Hexanoate transport via proton symport, reversible (periplasm)
   H+ [periplasm] + Hexanoate (n-C6:0) [periplasm] <=> Hexanoate (n-C6:0) [cytosol] + H+ [cytosol]

148. L-histidine transport via ABC system (periplasm), EC 3.6.3.21
   ATP C10H12N5O13P3 [cytosol] + H2O [cytosol] + his-L [periplasm] => ADP C10H12N5O10P2 [cytosol] + H+ [cytosol] + his-L [cytosol] + Phosphate [cytosol]

149. L-histidine reversible transport via proton symport (periplasm)
   H+ [periplasm] + his-L [periplasm] <=> H+ [cytosol] + his-L [cytosol]

150. L-homoserineserine efflux via proton symport
   H+ [periplasm] + hom-L [cytosol] => H+ [cytosol] + hom-L [periplasm]

151. Hypoxanthine transport (periplasm)
   Hypoxanthine [periplasm] <=> Hypoxanthine [cytosol]

152. L-idonate transport via proton symport, reversible (periplasm), EC 3.6.3
   H+ [periplasm] + idon-L [periplasm] <=> idon-L [cytosol] + H+ [cytosol]

153. L-isoleucine transport via ABC system (periplasm)
   ATP C10H12N5O13P3 [cytosol] + H2O [cytosol] + ile-L [periplasm] => ADP C10H12N5O10P2 [cytosol] + H+ [cytosol] + Phosphate [cytosol] + ile-L [cytosol]

154. L-isoleucine reversible transport via proton symport (periplasm)
   H+ [periplasm] + ile-L [periplasm] <=> H+ [cytosol] + ile-L [cytosol]

155. Indole transport via proton symport, irreversible (periplasm)
   H+ [cytosol] + Indole [cytosol] => Indole [periplasm] + H+ [periplasm]

156. Na+/myo-inositol symporter (periplasm)
   Myo-Inositol [periplasm] + Sodium [periplasm] => Sodium [cytosol] + Myo-Inositol [cytosol]

157. Inosine transport in via proton symport (periplasm)
   H+ [periplasm] + Inosine [periplasm] => H+ [cytosol] + Inosine [cytosol]

158. Isethionate transport via ABC system (periplasm)
   ATP C10H12N5O13P3 [cytosol] + H2O [cytosol] + Isethionic acid [periplasm] => ADP C10H12N5O10P2 [cytosol] + H+ [cytosol] + Isethionic acid [cytosol] + Phosphate [cytosol]

159. KDO(2)-lipid IV A transport via ABC system (periplasm)
   ATP C10H12N5O13P3 [cytosol] + H2O [cytosol] + KDO(2)-lipid IV(A) [cytosol] => ADP C10H12N5O10P2 [cytosol] + H+ [cytosol] + Phosphate [cytosol] + KDO(2)-lipid IV(A) [periplasm]

160. L-leucine transport via ABC system (periplasm)
   ATP C10H12N5O13P3 [cytosol] + H2O [cytosol] + leu-L [periplasm] => leu-L [cytosol] + ADP C10H12N5O10P2 [cytosol] + H+ [cytosol] + Phosphate [cytosol]

161. L-leucine reversible transport via proton symport (periplasm)
   H+ [periplasm] + leu-L [periplasm] <=> leu-L [cytosol] + H+ [cytosol]

162. L-Lyxose transport via proton symport (periplasm)
   H+ [periplasm] + lyx-L [periplasm] => H+ [cytosol] + lyx-L [cytosol]

163. D-Malate transport via proton symport (2 H) (periplasm)
   2 H+ [periplasm] + mal-D [periplasm] => 2 H+ [cytosol] + mal-D [cytosol]

164. Maltopentaose transport via ABC system (periplasm)
   ATP C10H12N5O13P3 [cytosol] + H2O [cytosol] + Maltopentaose [periplasm] => ADP C10H12N5O10P2 [cytosol] + H+ [cytosol] + Phosphate [cytosol] + Maltopentaose [cytosol]

165. Maltotriose transport via ABC system (periplasm), EC 3.6.3
   ATP C10H12N5O13P3 [cytosol] + H2O [cytosol] + Maltotriose C18H32O16 [periplasm] => ADP C10H12N5O10P2 [cytosol] + Maltotriose C18H32O16 [cytosol] + H+ [cytosol] + Phosphate [cytosol]

166. Maltotetraose transport via ABC system (periplasm), EC 3.6.3
   ATP C10H12N5O13P3 [cytosol] + H2O [cytosol] + Maltotetraose [periplasm] => ADP C10H12N5O10P2 [cytosol] + H+ [cytosol] + Maltotetraose [cytosol] + Phosphate [cytosol]

167. Maltose transport via ABC system (periplasm), EC 3.6.3.19
   ATP C10H12N5O13P3 [cytosol] + H2O [cytosol] + Maltose C12H22O11 [periplasm] => ADP C10H12N5O10P2 [cytosol] + H+ [cytosol] + Phosphate [cytosol] + Maltose C12H22O11 [cytosol]

168. Maltose transport via PEP:Pyr PTS (periplasm)
   Maltose C12H22O11 [periplasm] + Phosphoenolpyruvate [cytosol] => Pyruvate [cytosol] + Maltose 6'-phosphate [cytosol]

169. Malate transport via proton symport (2 H) (periplasm)
   2 H+ [periplasm] + mal-L [periplasm] => 2 H+ [cytosol] + mal-L [cytosol]

170. Malate transport via proton symport (3 H) (periplasm)
   3 H+ [periplasm] + mal-L [periplasm] => 3 H+ [cytosol] + mal-L [cytosol]

171. Mannose-6-phosphate transport via phosphate antiport (periplasm)
   D-Mannose 6-phosphate [periplasm] + 2 Phosphate [cytosol] => D-Mannose 6-phosphate [cytosol] + 2 Phosphate [periplasm]

172. 2-O-alpha-mannosyl-D-glycerate transport via PEP:Pyr PTS (periplasm)
   2(alpha-D-Mannosyl)-D-glycerate [periplasm] + Phosphoenolpyruvate [cytosol] => Pyruvate [cytosol] + 2(alpha-D-Mannosyl-6-phosphate)-D-glycerate [cytosol]

173. D-mannose transport via PEP:Pyr PTS (periplasm)
   D-Mannose [periplasm] + Phosphoenolpyruvate [cytosol] => Pyruvate [cytosol] + D-Mannose 6-phosphate [cytosol]

174. D-methionine transport via ABC system (periplasm)
   ATP C10H12N5O13P3 [cytosol] + H2O [cytosol] + met-D [periplasm] => ADP C10H12N5O10P2 [cytosol] + H+ [cytosol] + Phosphate [cytosol] + met-D [cytosol]

175. L-methionine S-oxide transport via ABC system (periplasm)
   ATP C10H12N5O13P3 [cytosol] + H2O [cytosol] + metsox-S-L [periplasm] => ADP C10H12N5O10P2 [cytosol] + H+ [cytosol] + metsox-S-L [cytosol] + Phosphate [cytosol]

176. L-methionine R-oxide transport via ABC system (periplasm)
   ATP C10H12N5O13P3 [cytosol] + H2O [cytosol] + metsox-R-L [periplasm] => metsox-R-L [cytosol] + ADP C10H12N5O10P2 [cytosol] + H+ [cytosol] + Phosphate [cytosol]

177. S-methylmethionine permease (periplasm)
   H+ [periplasm] + S-Methyl-L-methionine [periplasm] => H+ [cytosol] + S-Methyl-L-methionine [cytosol]

178. Mannitol transport via PEP:Pyr PTS (periplasm)
   D-Mannitol [periplasm] + Phosphoenolpyruvate [cytosol] => Pyruvate [cytosol] + D-Mannitol 1-phosphate [cytosol]

179. Manganese (Mn+2) transport in via proton symport (periplasm)
   H+ [periplasm] + Manganese [periplasm] => H+ [cytosol] + Manganese [cytosol]

180. Methanesulfonate transport via ABC system (periplasm)
   ATP C10H12N5O13P3 [cytosol] + H2O [cytosol] + Methanesulfonate [periplasm] => Methanesulfonate [cytosol] + ADP C10H12N5O10P2 [cytosol] + H+ [cytosol] + Phosphate [cytosol]

181. Nicotinic acid uptake (periplasm)
   Nicotinate [periplasm] => Nicotinate [cytosol]

182. NMN transport via NMN glycohydrolase (periplasm), EC 3.2.2.14
   H2O [cytosol] + NMN C11H14N2O8P [periplasm] => H+ [cytosol] + Alpha-D-Ribose 5-phosphate [cytosol] + Nicotinamide [cytosol]

183. Orotate transport via proton symport (2 H) (periplasm)
   2 H+ [periplasm] + Orotate C5H3N2O4 [periplasm] => 2 H+ [cytosol] + Orotate C5H3N2O4 [cytosol]

184. Phosphatidate transport via ABC system (n-C12:0, periplasm)
   ATP C10H12N5O13P3 [cytosol] + H2O [cytosol] + 1,2-didodecanoyl-sn-glycerol 3-phosphate [cytosol] => ADP C10H12N5O10P2 [cytosol] + H+ [cytosol] + 1,2-didodecanoyl-sn-glycerol 3-phosphate [periplasm] + Phosphate [cytosol]

185. Phosphatidate transport via ABC system (n-C14:0, periplasm)
   ATP C10H12N5O13P3 [cytosol] + H2O [cytosol] + 1,2-ditetradecanoyl-sn-glycerol 3-phosphate [cytosol] => 1,2-ditetradecanoyl-sn-glycerol 3-phosphate [periplasm] + ADP C10H12N5O10P2 [cytosol] + H+ [cytosol] + Phosphate [cytosol]

186. Phosphatidate transport via ABC system (n-C14:1, periplasm)
   ATP C10H12N5O13P3 [cytosol] + H2O [cytosol] + 1,2-ditetradec-7-enoyl-sn-glycerol 3-phosphate [cytosol] => ADP C10H12N5O10P2 [cytosol] + H+ [cytosol] + 1,2-ditetradec-7-enoyl-sn-glycerol 3-phosphate [periplasm] + Phosphate [cytosol]

187. Phosphatidate transport via ABC system (n-C16:0, periplasm)
   ATP C10H12N5O13P3 [cytosol] + H2O [cytosol] + 1,2-dihexadecanoyl-sn-glycerol 3-phosphate [cytosol] => ADP C10H12N5O10P2 [cytosol] + H+ [cytosol] + Phosphate [cytosol] + 1,2-dihexadecanoyl-sn-glycerol 3-phosphate [periplasm]

188. Phosphatidate transport via ABC system (n-C16:1, periplasm)
   ATP C10H12N5O13P3 [cytosol] + H2O [cytosol] + 1,2-dihexadec-9-enoyl-sn-glycerol 3-phosphate [cytosol] => ADP C10H12N5O10P2 [cytosol] + 1,2-dihexadec-9-enoyl-sn-glycerol 3-phosphate [periplasm] + H+ [cytosol] + Phosphate [cytosol]

189. Phosphatidate transport via ABC system (n-C18:0, periplasm)
   ATP C10H12N5O13P3 [cytosol] + H2O [cytosol] + 1,2-dioctadecanoyl-sn-glycerol 3-phosphate [cytosol] => ADP C10H12N5O10P2 [cytosol] + H+ [cytosol] + 1,2-dioctadecanoyl-sn-glycerol 3-phosphate [periplasm] + Phosphate [cytosol]

190. Phosphatidate transport via ABC system (n-C18:1, periplasm)
   ATP C10H12N5O13P3 [cytosol] + H2O [cytosol] + 1,2-dioctadec-11-enoyl-sn-glycerol 3-phosphate [cytosol] => ADP C10H12N5O10P2 [cytosol] + H+ [cytosol] + 1,2-dioctadec-11-enoyl-sn-glycerol 3-phosphate [periplasm] + Phosphate [cytosol]

191. Phenylacetaldehyde reversible transport via proton symport (periplasm)
   H+ [periplasm] + Phenylacetaldehyde [periplasm] <=> H+ [cytosol] + Phenylacetaldehyde [cytosol]

192. Phosphatidylethanolamine transport via ABC system (n-C12:0, periplasm)
   ATP C10H12N5O13P3 [cytosol] + H2O [cytosol] + Phosphatidylethanolamine (didodecanoyl, n-C12:0) [cytosol] => ADP C10H12N5O10P2 [cytosol] + H+ [cytosol] + Phosphate [cytosol] + Phosphatidylethanolamine (didodecanoyl, n-C12:0) [periplasm]

193. Phosphatidylethanolamine transport via ABC system (n-C14:0, periplasm)
   ATP C10H12N5O13P3 [cytosol] + H2O [cytosol] + Phosphatidylethanolamine (ditetradecanoyl, n-C14:0) [cytosol] => ADP C10H12N5O10P2 [cytosol] + H+ [cytosol] + Phosphatidylethanolamine (ditetradecanoyl, n-C14:0) [periplasm] + Phosphate [cytosol]

194. Phosphatidylethanolamine transport via ABC system (n-C16:0, periplasm)
   ATP C10H12N5O13P3 [cytosol] + H2O [cytosol] + Phosphatidylethanolamine (dihexadecanoyl, n-C16:0) [cytosol] => ADP C10H12N5O10P2 [cytosol] + H+ [cytosol] + Phosphate [cytosol] + Phosphatidylethanolamine (dihexadecanoyl, n-C16:0) [periplasm]

195. Phosphatidylethanolamine transport via ABC system (n-C18:0, periplasm)
   ATP C10H12N5O13P3 [cytosol] + H2O [cytosol] + Phosphatidylethanolamine (dioctadecanoyl, n-C18:0) [cytosol] => Phosphatidylethanolamine (dioctadecanoyl, n-C18:0) [periplasm] + ADP C10H12N5O10P2 [cytosol] + H+ [cytosol] + Phosphate [cytosol]

196. Phosphatidylethanolamine transport via ABC system (n-C18:1, periplasm)
   ATP C10H12N5O13P3 [cytosol] + H2O [cytosol] + Phosphatidylethanolamine (dioctadec-11-enoyl, n-C18:1) [cytosol] => ADP C10H12N5O10P2 [cytosol] + H+ [cytosol] + Phosphatidylethanolamine (dioctadec-11-enoyl, n-C18:1) [periplasm] + Phosphate [cytosol]

197. Phosphatidylglycerol transport via ABC system (n-C12:0, periplasm)
   ATP C10H12N5O13P3 [cytosol] + H2O [cytosol] + Phosphatidylglycerol (didodecanoyl, n-C12:0) [cytosol] => ADP C10H12N5O10P2 [cytosol] + H+ [cytosol] + Phosphatidylglycerol (didodecanoyl, n-C12:0) [periplasm] + Phosphate [cytosol]

198. Phosphatidylglycerol transport via ABC system (n-C14:0, periplasm)
   ATP C10H12N5O13P3 [cytosol] + H2O [cytosol] + Phosphatidylglycerol (ditetradecanoyl, n-C14:0) [cytosol] => Phosphatidylglycerol (ditetradecanoyl, n-C14:0) [periplasm] + ADP C10H12N5O10P2 [cytosol] + H+ [cytosol] + Phosphate [cytosol]

199. Phosphatidylglycerol transport via ABC system (n-C14:1, periplasm)
   ATP C10H12N5O13P3 [cytosol] + H2O [cytosol] + Phosphatidylglycerol (ditetradec-7-enoyl, n-C14:1) [cytosol] => ADP C10H12N5O10P2 [cytosol] + Phosphatidylglycerol (ditetradec-7-enoyl, n-C14:1) [periplasm] + H+ [cytosol] + Phosphate [cytosol]

200. Phosphatidylglycerol transport via ABC system (n-C16:1, periplasm)
   ATP C10H12N5O13P3 [cytosol] + H2O [cytosol] + Phosphatidylglycerol (dihexadec-9-enoyl, n-C16:1) [cytosol] => Phosphatidylglycerol (dihexadec-9-enoyl, n-C16:1) [periplasm] + ADP C10H12N5O10P2 [cytosol] + H+ [cytosol] + Phosphate [cytosol]

201. Phosphatidylglycerol transport via ABC system (n-C18:1, periplasm)
   ATP C10H12N5O13P3 [cytosol] + H2O [cytosol] + Phosphatidylglycerol (dioctadec-11-enoyl, n-C18:1) [cytosol] => ADP C10H12N5O10P2 [cytosol] + Phosphatidylglycerol (dioctadec-11-enoyl, n-C18:1) [periplasm] + H+ [cytosol] + Phosphate [cytosol]

202. Phosphatidylglycerophosphate transport via ABC system (n-C12:0, periplasm)
   ATP C10H12N5O13P3 [cytosol] + H2O [cytosol] + Phosphatidylglycerophosphate (didodecanoyl, n-C12:0) [cytosol] => Phosphatidylglycerophosphate (didodecanoyl, n-C12:0) [periplasm] + ADP C10H12N5O10P2 [cytosol] + H+ [cytosol] + Phosphate [cytosol]

203. Phosphatidylglycerophosphate transport via ABC system (n-C14:0, periplasm)
   ATP C10H12N5O13P3 [cytosol] + H2O [cytosol] + Phosphatidylglycerophosphate (ditetradecanoyl, n-C14:0) [cytosol] => ADP C10H12N5O10P2 [cytosol] + H+ [cytosol] + Phosphatidylglycerophosphate (ditetradecanoyl, n-C14:0) [periplasm] + Phosphate [cytosol]

204. Phosphatidylglycerophosphate transport via ABC system (n-C14:1, periplasm)
   ATP C10H12N5O13P3 [cytosol] + H2O [cytosol] + Phosphatidylglycerophosphate (ditetradec-7-enoyl, n-C14:1) [cytosol] => Phosphatidylglycerophosphate (ditetradec-7-enoyl, n-C14:1) [periplasm] + ADP C10H12N5O10P2 [cytosol] + H+ [cytosol] + Phosphate [cytosol]

205. Phosphatidylglycerophosphate transport via ABC system (n-C16:0, periplasm)
   ATP C10H12N5O13P3 [cytosol] + H2O [cytosol] + Phosphatidylglycerophosphate (dihexadecanoyl, n-C16:0) [cytosol] => ADP C10H12N5O10P2 [cytosol] + Phosphatidylglycerophosphate (dihexadecanoyl, n-C16:0) [periplasm] + H+ [cytosol] + Phosphate [cytosol]

206. Phosphatidylglycerophosphate transport via ABC system (n-C16:1, periplasm)
   ATP C10H12N5O13P3 [cytosol] + H2O [cytosol] + Phosphatidylglycerophosphate (dihexadec-9-enoyl, n-C16:1) [cytosol] => ADP C10H12N5O10P2 [cytosol] + H+ [cytosol] + Phosphatidylglycerophosphate (dihexadec-9-enoyl, n-C16:1) [periplasm] + Phosphate [cytosol]

207. Phosphatidylglycerophosphate transport via ABC system (n-C18:0, periplasm)
   ATP C10H12N5O13P3 [cytosol] + H2O [cytosol] + Phosphatidylglycerophosphate (dioctadecanoyl, n-C18:0) [cytosol] => ADP C10H12N5O10P2 [cytosol] + Phosphatidylglycerophosphate (dioctadecanoyl, n-C18:0) [periplasm] + H+ [cytosol] + Phosphate [cytosol]

208. Phosphatidylglycerophosphate transport via ABC system (n-C18:1, periplasm)
   ATP C10H12N5O13P3 [cytosol] + H2O [cytosol] + Phosphatidylglycerophosphate (dioctadec-11-enoyl, n-C18:1) [cytosol] => ADP C10H12N5O10P2 [cytosol] + H+ [cytosol] + Phosphatidylglycerophosphate (dioctadec-11-enoyl, n-C18:1) [periplasm] + Phosphate [cytosol]

209. L-phenylalanine reversible transport via proton symport (periplasm)
   H+ [periplasm] + phe-L [periplasm] <=> H+ [cytosol] + phe-L [cytosol]

210. Pantothenate sodium symporter (periplasm)
   Sodium [periplasm] + (R)-Pantothenate [periplasm] => Sodium [cytosol] + (R)-Pantothenate [cytosol]

211. Propanal transport via channel (periplasm)
   Propanal [cytosol] <=> Propanal [periplasm]

212. Na+/Propionate symporter (periplasm)
   Sodium [periplasm] + Propionate (n-C3:0) [periplasm] => Sodium [cytosol] + Propionate (n-C3:0) [cytosol]

213. 3-phenylpropionate transport via proton symport, reversible (periplasm)
   H+ [periplasm] + Phenylpropanoate [periplasm] <=> H+ [cytosol] + Phenylpropanoate [cytosol]

214. L-Prolinylglycine (Pro-Gly) transport via ABC system (periplasm)
   ATP C10H12N5O13P3 [cytosol] + H2O [cytosol] + L-Prolinylglycine [periplasm] => ADP C10H12N5O10P2 [cytosol] + H+ [cytosol] + Phosphate [cytosol] + L-Prolinylglycine [cytosol]

215. L-proline transport via ABC system (periplasm)
   ATP C10H12N5O13P3 [cytosol] + H2O [cytosol] + pro-L [periplasm] => ADP C10H12N5O10P2 [cytosol] + pro-L [cytosol] + H+ [cytosol] + Phosphate [cytosol]

216. L-proline reversible transport via proton symport (periplasm)
   H+ [periplasm] + pro-L [periplasm] <=> pro-L [cytosol] + H+ [cytosol]

217. Na+/Proline-L symporter (periplasm)
   Sodium [periplasm] + pro-L [periplasm] => pro-L [cytosol] + Sodium [cytosol]

218. Psicoselysine transport via proton symport (periplasm)
   H+ [periplasm] + Psicoselysine [periplasm] => Psicoselysine [cytosol] + H+ [cytosol]

219. Putrescine/ornithine antiporter (periplasm)
   Ornithine [cytosol] + Putrescine [periplasm] <=> Putrescine [cytosol] + Ornithine [periplasm]

220. Arginine/ornithine antiporter (periplasm)
   arg-L [periplasm] + Ornithine [cytosol] <=> Ornithine [periplasm] + arg-L [cytosol]

221. Arginine/agmatine antiport (periplasm)
   Agmatine [cytosol] + arg-L [periplasm] <=> arg-L [cytosol] + Agmatine [periplasm]

222. L-arginine transport out via proton antiport (cytoplasm to periplasm)
   arg-L [cytosol] + H+ [periplasm] => H+ [cytosol] + arg-L [periplasm]

223. Putrescine transport in via proton symport
   H+ [periplasm] + Putrescine [periplasm] => Putrescine [cytosol] + H+ [cytosol]

224. D-ribose transport via ABC system (periplasm), EC 3.6.3.17
   ATP C10H12N5O13P3 [cytosol] + H2O [cytosol] + rib-D [periplasm] => ADP C10H12N5O10P2 [cytosol] + H+ [cytosol] + rib-D [cytosol] + Phosphate [cytosol]

225. L-rhamnose transport via proton symport (periplasm)
   H+ [periplasm] + L-Rhamnose [periplasm] => H+ [cytosol] + L-Rhamnose [cytosol]

226. D-sorbitol transport via PEP:Pyr PTS (periplasm)
   Phosphoenolpyruvate [cytosol] + sbt-D [periplasm] => D-Sorbitol 6-phosphate [cytosol] + Pyruvate [cytosol]

227. L-serine reversible transport via proton symport (periplasm)
   H+ [periplasm] + ser-L [periplasm] <=> H+ [cytosol] + ser-L [cytosol]

228. L-serine via sodium symport (periplasm)
   Sodium [periplasm] + ser-L [periplasm] => Sodium [cytosol] + ser-L [cytosol]

229. Shikimate transport in via proton symport (periplasm)
   H+ [periplasm] + Shikimate [periplasm] => Shikimate [cytosol] + H+ [cytosol]

230. Spermidine transport via ABC system (periplasm), EC 3.6.3.31
   ATP C10H12N5O13P3 [cytosol] + H2O [cytosol] + Spermidine [periplasm] => ADP C10H12N5O10P2 [cytosol] + H+ [cytosol] + Spermidine [cytosol] + Phosphate [cytosol]

231. Sucrose transport via PEP:Pyr  (periplasm)
   Phosphoenolpyruvate [cytosol] + Sucrose C12H22O11 [periplasm] => Pyruvate [cytosol] + Sucrose 6-phosphate [cytosol]

232. Sulfoacetate transport via ABC system (periplasm)
   ATP C10H12N5O13P3 [cytosol] + H2O [cytosol] + Sulfoacetate [periplasm] => ADP C10H12N5O10P2 [cytosol] + H+ [cytosol] + Phosphate [cytosol] + Sulfoacetate [cytosol]

233. Taurine transport via ABC system (periplasm), EC 3.6.3.36
   ATP C10H12N5O13P3 [cytosol] + H2O [cytosol] + Taurine C2H7NO3S [periplasm] => ADP C10H12N5O10P2 [cytosol] + H+ [cytosol] + Taurine C2H7NO3S [cytosol] + Phosphate [cytosol]

234. Thiol:disulfide reductase (DsbC)
   Protein disulfide isomerase II (oxidized) [periplasm] + Fused thiol:disulfide interchange protein (reduced) [cytosol] => Fused thiol:disulfide interchange protein (oxidized) [cytosol] + Protein disulfide isomerase II (reduced) [periplasm]

235. Thiol:disulfide reductase (DsbG)
   Fused thiol:disulfide interchange protein (reduced) [cytosol] + Periplasmic disulfide isomerase/thiol-disulphide oxidase (oxidized) [periplasm] => Fused thiol:disulfide interchange protein (oxidized) [cytosol] + Periplasmic disulfide isomerase/thiol-disulphide oxidase (reduced) [periplasm]

236. Thymidine transport in via proton symport (periplasm)
   H+ [periplasm] + Thymidine C10H14N2O5 [periplasm] => Thymidine C10H14N2O5 [cytosol] + H+ [cytosol]

237. Thiamine transport via ABC system (periplasm)
   ATP C10H12N5O13P3 [cytosol] + H2O [cytosol] + Thiamin [periplasm] => ADP C10H12N5O10P2 [cytosol] + H+ [cytosol] + Thiamin [cytosol] + Phosphate [cytosol]

238. Thymine transport out via proton antiport (periplasm)
   H+ [periplasm] + Thymine C5H6N2O2 [cytosol] => Thymine C5H6N2O2 [periplasm] + H+ [cytosol]

239. L-tryptophan reversible transport via proton symport (periplasm)
   H+ [periplasm] + trp-L [periplasm] <=> trp-L [cytosol] + H+ [cytosol]

240. L-tyrosine reversible transport via proton symport (periplasm)
   H+ [periplasm] + tyr-L [periplasm] <=> tyr-L [cytosol] + H+ [cytosol]

241. Uracil transport in via proton symport (periplasm)
   H+ [periplasm] + Uracil [periplasm] => H+ [cytosol] + Uracil [cytosol]

242. Urea transport via facilitate diffusion (periplasm)
   Urea CH4N2O [periplasm] <=> Urea CH4N2O [cytosol]

243. L-valine transport via ABC system (periplasm)
   ATP C10H12N5O13P3 [cytosol] + H2O [cytosol] + val-L [periplasm] => ADP C10H12N5O10P2 [cytosol] + H+ [cytosol] + val-L [cytosol] + Phosphate [cytosol]

244. L-valine reversible transport via proton symport (periplasm)
   H+ [periplasm] + val-L [periplasm] <=> H+ [cytosol] + val-L [cytosol]

245. Xanthine transport in via proton symport (periplasm)
   H+ [periplasm] + Xanthine [periplasm] => H+ [cytosol] + Xanthine [cytosol]

246. Xanthine reversible transport (periplasm)
   Xanthine [periplasm] <=> Xanthine [cytosol]

247. Xanthosine transport via proton symport (periplasm)
   H+ [periplasm] + Xanthosine [periplasm] <=> H+ [cytosol] + Xanthosine [cytosol]

248. L-xylulose transport in via proton symport (periplasm)
   H+ [periplasm] + xylu-L [periplasm] => H+ [cytosol] + xylu-L [cytosol]

249. D-xylose transport via ABC system (periplasm)
   ATP C10H12N5O13P3 [cytosol] + H2O [cytosol] + xyl-D [periplasm] => ADP C10H12N5O10P2 [cytosol] + H+ [cytosol] + xyl-D [cytosol] + Phosphate [cytosol]

250. D-xylose transport in via proton symport (periplasm)
   H+ [periplasm] + xyl-D [periplasm] => H+ [cytosol] + xyl-D [cytosol]

251. L-arabinose transport via ABC system (periplasm), EC 3.6.3.17
   arab-L [periplasm] + ATP C10H12N5O13P3 [cytosol] + H2O [cytosol] => ADP C10H12N5O10P2 [cytosol] + H+ [cytosol] + Phosphate [cytosol] + arab-L [cytosol]

252. L-arabinose transport via proton symport (periplasm)
   arab-L [periplasm] + H+ [periplasm] <=> H+ [cytosol] + arab-L [cytosol]

253. L-arabinose transport via proton antiport (periplasm)
   arab-L [cytosol] + H+ [periplasm] => arab-L [periplasm] + H+ [cytosol]

254. Lysine/Cadaverine antiporter (periplasm)
   1,5-Diaminopentane [cytosol] + H+ [periplasm] + lys-L [periplasm] => H+ [cytosol] + 1,5-Diaminopentane [periplasm] + lys-L [cytosol]

255. L-lysine transport out via proton antiport (cytoplasm to periplasm)
   H+ [periplasm] + lys-L [cytosol] => H+ [cytosol] + lys-L [periplasm]

256. L-lysine transport via ABC system (periplasm), EC 3.6.3.21
   ATP C10H12N5O13P3 [cytosol] + H2O [cytosol] + lys-L [periplasm] => ADP C10H12N5O10P2 [cytosol] + H+ [cytosol] + Phosphate [cytosol] + lys-L [cytosol]

257. L-lysine transport in via proton symport (periplasm)
   H+ [periplasm] + lys-L [periplasm] => H+ [cytosol] + lys-L [cytosol]

258. D-carnitine transport via ABC system (periplasm)
   ATP C10H12N5O13P3 [cytosol] + crn-D [periplasm] + H2O [cytosol] => ADP C10H12N5O10P2 [cytosol] + H+ [cytosol] + crn-D [cytosol] + Phosphate [cytosol]

259. D-carnitine outward transport (H+ antiport)
   crn-D [periplasm] + H+ [periplasm] <=> H+ [cytosol] + crn-D [cytosol]

260. L-carnitine/D-carnitine antiporter (periplasm)
   crn-D [cytosol] + L-Carnitine [periplasm] => crn-D [periplasm] + L-Carnitine [cytosol]

261. L-cysteine export via ABC system (cytoplasm to periplasm), EC 3.6.3.21
   ATP C10H12N5O13P3 [cytosol] + cys-L [cytosol] + H2O [cytosol] => ADP C10H12N5O10P2 [cytosol] + H+ [cytosol] + cys-L [periplasm] + Phosphate [cytosol]

262. L-cysteine uptake via ABC system (periplasm), EC 3.6.3.21
   ATP C10H12N5O13P3 [cytosol] + cys-L [periplasm] + H2O [cytosol] => ADP C10H12N5O10P2 [cytosol] + H+ [cytosol] + cys-L [cytosol] + Phosphate [cytosol]

263. L-cysteine export via facilitated transport
   cys-L [cytosol] => cys-L [periplasm]

264. Formate transport via proton symport (uptake only, periplasm)
   Formate [periplasm] + H+ [periplasm] => H+ [cytosol] + Formate [cytosol]

265. Formate transport via diffusion (cytoplasm to periplasm)
   Formate [cytosol] => Formate [periplasm]

266. Glutathione export via ABC system (cytoplasm to periplasm)
   ATP C10H12N5O13P3 [cytosol] + Reduced glutathione [cytosol] + H2O [cytosol] => ADP C10H12N5O10P2 [cytosol] + H+ [cytosol] + Phosphate [cytosol] + Reduced glutathione [periplasm]

267. Reduced glutathione via ABC system (periplasm)
   ATP C10H12N5O13P3 [cytosol] + Reduced glutathione [periplasm] + H2O [cytosol] => Reduced glutathione [cytosol] + ADP C10H12N5O10P2 [cytosol] + H+ [cytosol] + Phosphate [cytosol]

268. Lactose transport via proton aniport (periplasm)
   H+ [periplasm] + Lactose C12H22O11 [cytosol] => H+ [cytosol] + Lactose C12H22O11 [periplasm]

269. Lactose transport via proton symport (periplasm)
   H+ [periplasm] + Lactose C12H22O11 [periplasm] <=> H+ [cytosol] + Lactose C12H22O11 [cytosol]

270. Melibiose transport in via symport (periplasm)
   H+ [periplasm] + Melibiose C12H22O11 [periplasm] => H+ [cytosol] + Melibiose C12H22O11 [cytosol]

271. Melibiose transport in via antiport (periplasm)
   H+ [periplasm] + Melibiose C12H22O11 [cytosol] => H+ [cytosol] + Melibiose C12H22O11 [periplasm]

272. L-threonine transport via ABC system (periplasm)
   ATP C10H12N5O13P3 [cytosol] + H2O [cytosol] + thr-L [periplasm] => ADP C10H12N5O10P2 [cytosol] + thr-L [cytosol] + H+ [cytosol] + Phosphate [cytosol]

273. L-threonine efflux transport via proton antiport (periplasm)
   H+ [periplasm] + thr-L [cytosol] => H+ [cytosol] + thr-L [periplasm]

274. L-threonine reversible transport via proton symport (periplasm)
   H+ [periplasm] + thr-L [periplasm] <=> thr-L [cytosol] + H+ [cytosol]

275. L-threonine  via sodium symport (periplasm)
   Sodium [periplasm] + thr-L [periplasm] => thr-L [cytosol] + Sodium [cytosol]